Cardiolipin Biosynthesis CL(10:0/i-17:0/i-18:0/19:0) (SMP0182006, PW183698)

Organism: Homo sapiens
Category: Metabolic

Summary:
Cardiolipin (CL) is an important component of the inner mitochondrial membrane where it constitutes about 20% of the total lipid composition. It is essential for the optimal function of numerous enzymes that are involved in mitochondrial energy metabolism (Wikipedia). Cardiolipin biosynthesis occurs mainly in the mitochondria, but there also exists an alternative synthesis route for CDP-diacylglycerol that takes place in the endoplasmic reticulum. This second route may supplement this pathway. All membrane-localized enzymes are coloured dark green in the image. First, dihydroxyacetone phosphate (or glycerone phosphate) from glycolysis is used by the cytosolic enzyme glycerol-3-phosphate dehydrogenase [NAD(+)] to synthesize sn-glycerol 3-phosphate. Second, the mitochondrial outer membrane enzyme glycerol-3-phosphate acyltransferase esterifies an acyl-group to the sn-1 position of sn-glycerol 3-phosphate to form 1-acyl-sn-glycerol 3-phosphate (lysophosphatidic acid or LPA). Third, the enzyme 1-acyl-sn-glycerol-3-phosphate acyltransferase converts LPA into phosphatidic acid (PA or 1,2-diacyl-sn-glycerol 3-phosphate) by esterifying an acyl-group to the sn-2 position of the glycerol backbone. PA is then transferred to the inner mitochondrial membrane to continue cardiolipin synthesis. Fourth, magnesium-dependent phosphatidate cytidylyltransferase catalyzes the conversion of PA into CDP-diacylglycerol. Fifth, CDP-diacylglycerol--glycerol-3-phosphate 3-phosphatidyltransferase synthesizes phosphatidylglycerophosphate (PGP). Sixth, phosphatidylglycerophosphatase and protein-tyrosine phosphatase dephosphorylates PGP to form phosphatidylglycerol (PG). Last, cardiolipin synthase catalyzes the synthesis of cardiolipin by transferring a phosphatidyl group from a second CDP-diacylglycerol to PG. It requires a divalent metal cation cofactor.

References:
PMID 16678169, PMID 21173190, PMID 22409430, PMID 18238778, PMID 24549054, PMID 7772607, PMID 14702039, PMID 17974005